SRR9205697.asm1 (Gibbons-Lab/2021_microbiome_course_data): Transport, Outer Membrane
Organism: an organism or community that the file does not name
24 reactions and 7 genes.
The model file names no subsystems; reactions are grouped by the subsystem or pathway that their identifiers have in BiGG, VMH, KEGG or MetaCyc, so a group may be only a fragment of its pathway.

- 1,4-alpha-D-glucan [extracellular space] -> 1,4-alpha-D-glucan [periplasm]. 1,4-alpha-D-glucan transport via diffusion (extracellular to periplasm) irreversible (EC 2.4.1.161), no gene assigned.
- Ampicillin [extracellular space] <-> Ampicillin [periplasm]. Ampicilin transport  extracellular, no gene assigned.
- L-Carnosine [extracellular space] <-> L-Carnosine [periplasm]. L Carnosine transport via diffusion  extracellular to periplasm, no gene assigned.
- Chloramphenicol [periplasm] + H+ [periplasm] -> Chloramphenicol [extracellular space] + H+ [cytosol]. Chloramphenicol transport via TolC system, encoded by k141_18_492 or (k141_18_71 and k141_29_47) or (k141_18_71 and k141_29_45 and k141_59_119).
- Deoxyadenosine [extracellular space] <-> Deoxyadenosine [periplasm]. Deoxyadenosine transport via diffusion (extracellular to periplasm), no gene assigned.
- Deoxycytidine [extracellular space] <-> Deoxycytidine [periplasm]. Deoxycytidine transport via diffusion (extracellular to periplasm), no gene assigned.
- Doxorubicin [periplasm] + H+ [periplasm] -> Doxorubicin [extracellular space] + H+ [cytosol]. Doxorubicin transport via TolC system, encoded by k141_18_71 and k141_29_47.
- Deoxyuridine [extracellular space] <-> Deoxyuridine [periplasm]. Deoxyuridine transport via diffusion (extracellular to periplasm), no gene assigned.
- Fe(III)dicitrate [extracellular space] + H+ [periplasm] -> Fe(III)dicitrate [periplasm] + H+ [cytosol]. Ferric-dicitrate transport via ton system (extracellular), encoded by k141_22_60.
- Fe-enterobactin [extracellular space] + H+ [periplasm] -> Fe-enterobactin [periplasm] + H+ [cytosol]. Fe-enterobactin transport via ton system (extracellular), encoded by k141_22_60.
- Fusidic acid [periplasm] + H+ [periplasm] -> Fusidic acid [extracellular space] + H+ [cytosol]. Fusidic acid transport via TolC system, encoded by k141_18_71 and k141_29_47.
- Inosine [extracellular space] <-> Inosine [periplasm]. Inosine transport via diffusion (extracellular to periplasm), no gene assigned.
- M-Xylene [extracellular space] <-> M-Xylene [periplasm]. M xylene  outer membrane porin transport, no gene assigned.
- Pentanesulfonate [extracellular space] <-> Pentanesulfonate [periplasm]. Pentasulfonate transport via diffusion  extracellular to periplasm, no gene assigned.
- H+ [periplasm] + Protoheme [extracellular space] -> H+ [cytosol] + Protoheme [periplasm]. Heme ton dependend transport system  extracellular to periplasm, encoded by k141_18_399.
- P-methyltoluene [extracellular space] <-> P-methyltoluene [periplasm]. P xylene  outer membrane porin transport, no gene assigned.
- 3 Hydroxydodecanoic acid [periplasm] <-> 3 Hydroxydodecanoic acid [extracellular space]. R 3 Hydroxy acid transport diffusion C120  extracellular to periplasm, no gene assigned.
- 3 Hydroxypentanoic acid [periplasm] <-> 3 Hydroxypentanoic acid [extracellular space]. R 3 Hydroxy acid transport diffusion C50  extracellular to periplasm, no gene assigned.
- H+ [periplasm] + Salmochelin-S4-Fe-III [extracellular space] -> H+ [cytosol] + Salmochelin-S4-Fe-III [periplasm]. Salmochelin S4 Fe III transport via ton system extracellular, encoded by k141_18_399.
- 2 4 6 Trinitrotoluene [extracellular space] -> 2 4 6 Trinitrotoluene [periplasm]. Trinitrotoluene transport via diffusion  extracellular to periplasm  irreversible, no gene assigned.
- Toluene [extracellular space] <-> Toluene [periplasm]. Toluene  outer membrane porin transport, no gene assigned.
- H+ [periplasm] + Tetracycline [periplasm] -> H+ [cytosol] + Tetracycline [extracellular space]. Tetracycline transport via TolC system, encoded by k141_18_492 or (k141_18_71 and k141_29_47) or (k141_18_71 and k141_29_45 and k141_59_119).
- Novobiocin [extracellular space] <-> Novobiocin [periplasm]. Novobiocin transport via diffusion (extracellular to periplasm), spontaneous (no gene).
- H+ [periplasm] + Novobiocin [periplasm] -> H+ [cytosol] + Novobiocin [extracellular space]. Novobiocin transport via TolC system, encoded by k141_18_71 and k141_29_47.